Nitrogen metabolism in Pseudoalteromonas luteoviolacea
Subsystem of KBase model GCF_001750165.1, a genome-scale metabolic model of Pseudoalteromonas luteoviolacea. It holds 3 reactions and 2 genes.
The model file names no subsystems; reactions are grouped by the subsystem or pathway that their identifiers have in BiGG, VMH, KEGG or MetaCyc, so a group may be only a fragment of its pathway.

- H+ + H2CO3 <=> H2O + CO2 in the cytosol. carbonate hydro-lyase (carbon-dioxide-forming) (EC 4.2.1.1), encoded by S4054249_RS01490. KEGG R00132.
- NADH + 2 O2 + 2 NO <=> NAD + H+ + 2 Nitrate in the cytosol. nitric oxide, NAD(P)H2:oxygen oxidoreductase (EC 1.14.12.17), encoded by S4054249_RS08200. KEGG R05724.
- NADPH + 2 O2 + 2 NO <=> NADP + H+ + 2 Nitrate in the cytosol. nitric oxide, NADPH2:oxygen oxidoreductase (EC 1.14.12.17), encoded by S4054249_RS08200. KEGG R05725.